One subsystem of AGORA2 Escherichia coli O104 H4 str 11 4632 C5, a genome-scale metabolic model of Escherichia coli O104 H4 str 11 4632 C5, version 2.01: 205 reactions and 76 genes (part 1 of 2).

1. 2-Acyl-1-(1-alkenyl)-sn-glycero-3-phosphate hydrolase
   2-Acyl-1-(1-Alkenyl)-Sn-Glycero-3-Phosphate + H2O ⇌ 1-Alkenyl-2-acylglycerol + 2 H+ + phosphate  (cytosol)
   Genes: WP_001299673.1

2. CDPcholine:1-alkenyl-2-acylglycerol cholinephosphotransferase
   1-Alkenyl-2-acylglycerol + CDPcholine ⇌ Choline plasmalogen + CMP + H+  (cytosol)
   Genes: WP_001297350.1

3. Acetyl-CoA:1-alkyl-sn-glycero-3-phosphate 2-O-acetyltransferase
   1-alkyl-sn-glycerol 3-phosphate(1-) + Acetyl-CoA + H+ ⇌ 2-Acetyl-1-alkyl-sn-glycero-3-phosphate + CoA  (cytosol)
   Genes: EUOG_RS07225 or WP_000989416.1

4. 14-methyl-hexa-decanoyl-ACP[acyl-carrier-protein] transferase, EC 2.3.1.180
   14-methyl-hexa-decanoyl-ACP + CoA ⇌ acyl carrier protein + fa12coa,Anteiso-C17:0 CoA Anteisoheptadecanoyl-CoA  (cytosol)
   Genes: EUOG_RS10930 or WP_000191371.1

5. 2-methylbutanoyl-CoA[acyl-carrier-protein] transferase, EC 2.3.1.180
   2-methylbutanoyl-CoA(4-) + acyl carrier protein ⇌ 2-methylbutanoyl-ACP,2-methylbutyryl-ACP + CoA  (cytosol)
   Genes: WP_000191371.1 or EUOG_RS10930

6. 12-methyl-tetra-decanoyl-ACP[acyl-carrier-protein] transferase, EC 2.3.1.180
   12-methyl-tetra-decanoyl-ACP + CoA ⇌ acyl carrier protein + fa4coa,Anteiso-C15:0 CoA Anteisopentadecanoyl-CoA  (cytosol)
   Genes: EUOG_RS10930 or WP_000191371.1

7. 2-methylpropionyl-CoA[acyl-carrier-protein] transferase, EC 2.3.1.180
   acyl carrier protein + isobutyryl-CoA(4-) ⇌ 2-methylpropionyl-ACP,isobutyryl-ACP + CoA  (cytosol)
   Genes: EUOG_RS10930 or WP_000191371.1

8. 14-methyl-pentadecanoyl-ACP[acyl-carrier-protein] transferase, EC 2.3.1.180
   14-methyl-pentadecanoyl-ACP + CoA ⇌ acyl carrier protein + fa6coa,Iso-C16:0 CoA Isohexadecanoyl-CoA  (cytosol)
   Genes: EUOG_RS10930 or WP_000191371.1

9. 15-methyl-hexa-decanoyl-ACP[acyl-carrier-protein] transferase, EC 2.3.1.180
   15-methyl-hexa-decanoyl-ACP + CoA ⇌ acyl carrier protein + fa11coa, Iso-C17:0 CoA Isoheptadecanoyl-CoA  (cytosol)
   Genes: EUOG_RS10930 or WP_000191371.1

10. 13-methyl-tetra-decanoyl-ACP[acyl-carrier-protein] transferase, EC 2.3.1.180
   13-methyl-tetra-decanoyl-ACP + CoA ⇌ acyl carrier protein + fa3coa,Iso-C15:0 CoA Isopentadecanoyl-CoA  (cytosol)
   Genes: EUOG_RS10930 or WP_000191371.1

11. 12-methyl-tridecanoyl-ACP[acyl-carrier-protein] transferase, EC 2.3.1.180
   12-methyl-tridecanoyl-ACP + CoA ⇌ acyl carrier protein + fa1coa,Iso-C14:0 CoA Isotetradecanoyl-CoA  (cytosol)
   Genes: WP_000191371.1 or EUOG_RS10930

12. 3-methylbutanoyl-CoA[acyl-carrier-protein] transferase, EC 2.3.1.180
   acyl carrier protein + Isovaleryl-CoA ⇌ 3-methylbutanoyl-ACP,isovaleryl-ACP + CoA  (cytosol)
   Genes: WP_000191371.1 or EUOG_RS10930

13. hexadecanoyl-ACP[acyl-carrier-protein] transferase, EC 2.3.1.180
   CoA + Palmitoyl-ACP (n-C16:0ACP) ⇌ acyl carrier protein + Palmitoyl-CoA (n-C16:0CoA)  (cytosol)
   Genes: EUOG_RS10930 or WP_000191371.1

14. stearyl-ACP[acyl-carrier-protein] transferase, EC 2.3.1.180
   CoA + Octadecanoyl-ACP (n-C18:0ACP) ⇌ acyl carrier protein + Stearoyl-CoA (n-C18:0CoA)  (cytosol)
   Genes: WP_000191371.1 or EUOG_RS10930

15. tetradecanoyl-ACP[acyl-carrier-protein] transferase, EC 2.3.1.180
   CoA + Myristoyl-ACP (n-C14:0ACP) ⇌ acyl carrier protein + Tetradecanoyl-CoA (n-C14:0CoA)  (cytosol)
   Genes: EUOG_RS10930 or WP_000191371.1

16. myristoyl-1-acylglycerol-3-phosphate O-acyltransferase, EC 2.3.1.51
   1-tetradecanoyl-sn-glycerol 3-phosphate + Tetradecanoyl-CoA (n-C14:0CoA) → CoA + 1,2-ditetradecanoyl-sn-glycerol 3-phosphate  (cytosol)
   Genes: EUOG_RS24625 or WP_000965703.1

17. CDP-diacylglycerol synthetase (n-C14:0), EC 2.7.7.41
   CTP + H+ + 1,2-ditetradecanoyl-sn-glycerol 3-phosphate → CDP-1,2-ditetradecanoylglycerol + Diphosphate  (cytosol)
   Genes: EUOG_RS16370 or EUOG_RS09375 or WP_000922446.1

18. CDP-Diacylglycerol pyrophostatase (n-C14:0), EC 3.6.1.26
   CDP-1,2-ditetradecanoylglycerol + H2O → CMP + 2 H+ + 1,2-ditetradecanoyl-sn-glycerol 3-phosphate  (cytosol)
   Genes: EUOG_RS19790 or WP_000708998.1

19. Phosphatidylglycerol synthase (n-C14:0), EC 2.7.8.5
   CDP-1,2-ditetradecanoylglycerol + Glycerol 3-phosphate → CMP + H+ + Phosphatidylglycerophosphate (ditetradecanoyl, n-C14:0)  (cytosol)
   Genes: EUOG_RS09380 or WP_001160187.1 or EUOG_RS06090

20. phosphatidylglycerol phosphate phosphatase (n-C14:0), EC 3.1.3.27
   H2O + Phosphatidylglycerophosphate (ditetradecanoyl, n-C14:0) → Phosphatidylglycerol (ditetradecanoyl, n-C14:0) + phosphate  (cytosol)
   Genes: (EUOG_RS15115 or WP_000154044.1) or (WP_001256538.1 or EUOG_RS09865)

21. myristoyl-cardiolipin synthase, EC 2.7.8.-
   2 Phosphatidylglycerol (ditetradecanoyl, n-C14:0) ⇌ cardiolipin (tetratetradecanoyl, n-C14:0) + Glycerol  (cytosol)
   Genes: EUOG_RS13140 or EUOG_RS10270

22. palmitoyl-cardiolipin synthase, EC 2.7.8.-
   2 Phosphatidylglycerol (dihexadecanoyl, n-C16:0) ⇌ cardiolipin (tetrahexadecanoyl, n-C16:0) + Glycerol  (cytosol)
   Genes: EUOG_RS10270 or EUOG_RS13140

23. stearoyl-cardiolipin synthase, EC 2.7.8.-
   2 Phosphatidylglycerol (dioctadecanoyl, n-C18:0) ⇌ cardiolipin (tetraoctadecanoyl, n-C18:0) + Glycerol  (cytosol)
   Genes: EUOG_RS10270 or EUOG_RS13140

24. anteisopentadecanoyl-cardiolipin synthase, EC 2.7.8.-
   2 Phosphatidylglycerol (12-methyl-tetradecanoyl, anteiso-C15) ⇌ cardiolipin (12-methyl-tetradecanoyl, anteiso-C15) + Glycerol  (cytosol)
   Genes: EUOG_RS10270 or EUOG_RS13140

25. anteisoheptadecanoyl-cardiolipin synthase, EC 2.7.8.-
   2 Phosphatidylglycerol (14-methyl-hexadecanoyl, anteiso-C17) ⇌ cardiolipin (14-methyl-hexadecanoyl, anteiso-C17) + Glycerol  (cytosol)
   Genes: EUOG_RS13140 or EUOG_RS10270

26. isotetradecanoyl-cardiolipin synthase, EC 2.7.8.-
   2 Phosphatidylglycerol (12-methyltridecanoyl, iso-C14) ⇌ cardiolipin (12-methyl-tridecanoyl, iso-C14) + Glycerol  (cytosol)
   Genes: EUOG_RS13140 or EUOG_RS10270

27. isopentadecanoyl-cardiolipin synthase, EC 2.7.8.-
   2 Phosphatidylglycerol (13-methyltetradecanoyl, iso-C15) ⇌ cardiolipin (13-methyl-tetradecanoyl, iso-C15) + Glycerol  (cytosol)
   Genes: EUOG_RS10270 or EUOG_RS13140

28. isohexadecanoyl-cardiolipin synthase, EC 2.7.8.-
   2 Phosphatidylglycerol (14-methylpentadecanoyl, iso-C16) ⇌ cardiolipin (14-methyl-pentadecanoyl, iso-C16) + Glycerol  (cytosol)
   Genes: EUOG_RS13140 or EUOG_RS10270

29. isoheptadecanoyl-cardiolipin synthase, EC 2.7.8.-
   2 Phosphatidylglycerol (15-methyl-hexadecanoyl, iso-C17) ⇌ cardiolipin (15-methyl-hexadecanoyl, iso-C17) + Glycerol  (cytosol)
   Genes: EUOG_RS10270 or EUOG_RS13140

30. Glycerol dehydrogenase, EC 1.1.1.6
   Glycerol + NAD+ → glycerone + H+ + NADH  (cytosol)
   Genes: (WP_000349589.1 or EUOG_RS14305 or EUOG_RS19650) or (EUOG_RS14305 or WP_000349589.1 or EUOG_RS19650)

31. Glycerol Kinase, EC 2.7.1.30
   ATP + Glycerol → ADP + Glycerol 3-phosphate + H+  (cytosol)
   Genes: EUOG_RS19750 or WP_000136788.1

32. glycerol-3-phosphate acyltransferase (C12:0), EC 2.3.1.15
   Dodecanoyl-ACP (n-C12:0ACP) + Glycerol 3-phosphate → 1-acyl-sn-glycerol 3-phosphate(2-) + acyl carrier protein  (cytosol)
   Genes: (WP_001272796.1 or EUOG_RS19175) or (EUOG_RS10940 and EUOG_RS24445)

33. 1-tetradecanoyl-sn-glycerol 3-phosphate O-acyltransferase (n-C12:0), EC 2.3.1.51
   1-acyl-sn-glycerol 3-phosphate(2-) + Dodecanoyl-ACP (n-C12:0ACP) → acyl carrier protein + 1,2-didodecanoyl-sn-glycerol 3-phosphate  (cytosol)
   Genes: WP_000965703.1 or EUOG_RS24625

34. CDP-diacylglycerol synthetase (n-C12:0), EC 2.7.7.41
   CTP + H+ + 1,2-didodecanoyl-sn-glycerol 3-phosphate → CDP-1,2-didodecanoylglycerol + Diphosphate  (cytosol)
   Genes: WP_000922446.1 or EUOG_RS16370 or EUOG_RS09375

35. CDP-Diacylglycerol pyrophostatase (n-C12:0), EC 3.6.1.26
   CDP-1,2-didodecanoylglycerol + H2O → CMP + 2 H+ + 1,2-didodecanoyl-sn-glycerol 3-phosphate  (cytosol)
   Genes: WP_000708998.1 or EUOG_RS19790

36. Phosphatidylglycerol synthase (n-C12:0), EC 2.7.8.5
   CDP-1,2-didodecanoylglycerol + Glycerol 3-phosphate → CMP + H+ + Phosphatidylglycerophosphate (didodecanoyl, n-C12:0)  (cytosol)
   Genes: EUOG_RS09380 or WP_001160187.1 or EUOG_RS06090

37. phosphatidylglycerol phosphate phosphatase (n-C14:0), EC 3.1.3.27
   H2O + Phosphatidylglycerophosphate (didodecanoyl, n-C12:0) → Phosphatidylglycerol (didodecanoyl, n-C12:0) + phosphate  (cytosol)
   Genes: (WP_000154044.1 or EUOG_RS15115) or (EUOG_RS09865 or WP_001256538.1)

38. Phosphatidylserine syntase (n-C12:0), EC 2.7.8.8
   CDP-1,2-didodecanoylglycerol + L-serine → CMP + H+ + phosphatidylserine (didodecanoyl, n-C12:0)  (cytosol)
   Genes: EUOG_RS02635

39. Phosphatidylserine decarboxylase (n-C12:0), EC 4.1.1.65
   H+ + phosphatidylserine (didodecanoyl, n-C12:0) → CO2 + phosphatidylethanolamine (didodecanoyl, n-C12:0)  (cytosol)
   Genes: EUOG_RS18405

40. Lysophospholipase L1 (2-acylglycerophosphotidate, n-C12:0), EC 3.1.1.5
   1-acyl-sn-glycerol 3-phosphate(2-) + H2O → laurate + Glycerol 3-phosphate + H+  (cytosol)
   Genes: EUOG_RS20255 or WP_000487654.1

41. glycerol-3-phosphate acyltransferase (C14:0), EC 2.3.1.15
   Glycerol 3-phosphate + Myristoyl-ACP (n-C14:0ACP) → 1-tetradecanoyl-sn-glycerol 3-phosphate + acyl carrier protein  (cytosol)
   Genes: (EUOG_RS19175 or WP_001272796.1) or (EUOG_RS10940 and EUOG_RS24445)

42. 1-tetradecanoyl-sn-glycerol 3-phosphate O-acyltransferase (n-C14:0), EC 2.3.1.51
   1-tetradecanoyl-sn-glycerol 3-phosphate + Myristoyl-ACP (n-C14:0ACP) → acyl carrier protein + 1,2-ditetradecanoyl-sn-glycerol 3-phosphate  (cytosol)
   Genes: EUOG_RS24625 or WP_000965703.1

43. Lysophospholipase L1 (2-acylglycerophosphotidate, n-C14:0), EC 3.1.1.5
   1-tetradecanoyl-sn-glycerol 3-phosphate + H2O → Glycerol 3-phosphate + H+ + tetradecanoate (n-C14:0)  (cytosol)
   Genes: WP_000487654.1 or EUOG_RS20255

44. glycerol-3-phosphate acyltransferase (C14:1), EC 2.3.1.15
   Glycerol 3-phosphate + cis-tetradec-7-enoyl-[acyl-carrier protein] (n-C14:1) → 1-tetradec-7-enoyl-sn-glycerol 3-phosphate + acyl carrier protein  (cytosol)
   Genes: (WP_001272796.1 or EUOG_RS19175) or (EUOG_RS10940 and EUOG_RS24445)

45. 1-tetradec-7-enoyl-sn-glycerol 3-phosphate O-acyltransferase (n-C14:1), EC 2.3.1.51
   1-tetradec-7-enoyl-sn-glycerol 3-phosphate + cis-tetradec-7-enoyl-[acyl-carrier protein] (n-C14:1) → acyl carrier protein + 1,2-ditetradec-7-enoyl-sn-glycerol 3-phosphate  (cytosol)
   Genes: WP_000965703.1 or EUOG_RS24625

46. CDP-diacylglycerol synthetase (n-C14:1), EC 2.7.7.41
   CTP + H+ + 1,2-ditetradec-7-enoyl-sn-glycerol 3-phosphate → CDP-1,2-ditetradec-7-enoylglycerol + Diphosphate  (cytosol)
   Genes: EUOG_RS16370 or EUOG_RS09375 or WP_000922446.1

47. CDP-Diacylglycerol pyrophostatase (n-C14:1), EC 3.6.1.26
   CDP-1,2-ditetradec-7-enoylglycerol + H2O → CMP + 2 H+ + 1,2-ditetradec-7-enoyl-sn-glycerol 3-phosphate  (cytosol)
   Genes: EUOG_RS19790 or WP_000708998.1

48. Phosphatidylglycerol synthase (n-C14:1), EC 2.7.8.5
   CDP-1,2-ditetradec-7-enoylglycerol + Glycerol 3-phosphate → CMP + H+ + Phosphatidylglycerophosphate (ditetradec-7-enoyl, n-C14:1)  (cytosol)
   Genes: EUOG_RS09380 or WP_001160187.1 or EUOG_RS06090

49. phosphatidylglycerol phosphate phosphatase (n-C14:1), EC 3.1.3.27
   H2O + Phosphatidylglycerophosphate (ditetradec-7-enoyl, n-C14:1) → Phosphatidylglycerol (ditetradec-7-enoyl, n-C14:1) + phosphate  (cytosol)
   Genes: (WP_000154044.1 or EUOG_RS15115) or (EUOG_RS09865 or WP_001256538.1)

50. Phosphatidylserine syntase (n-C14:1), EC 2.7.8.8
   CDP-1,2-ditetradec-7-enoylglycerol + L-serine → CMP + H+ + phosphatidylserine (ditetradec-7-enoyl, n-C14:1)  (cytosol)
   Genes: EUOG_RS02635

51. Phosphatidylserine decarboxylase (n-C14:1), EC 4.1.1.65
   H+ + phosphatidylserine (ditetradec-7-enoyl, n-C14:1) → CO2 + phosphatidylethanolamine (ditetradec-7-enoyl, n-C14:1)  (cytosol)
   Genes: EUOG_RS18405

52. Lysophospholipase L1 (2-acylglycerophosphotidate, n-C14:1), EC 3.1.1.5
   1-tetradec-7-enoyl-sn-glycerol 3-phosphate + H2O → Glycerol 3-phosphate + H+ + tetradecenoate (n-C14:1)  (cytosol)
   Genes: WP_000487654.1 or EUOG_RS20255

53. glycerol-3-phosphate acyltransferase (C16:0), EC 2.3.1.15
   Glycerol 3-phosphate + Palmitoyl-ACP (n-C16:0ACP) → 1-hexadecanoyl-sn-glycerol 3-phosphate + acyl carrier protein  (cytosol)
   Genes: (EUOG_RS19175 or WP_001272796.1) or (EUOG_RS10940 and EUOG_RS24445)

54. palmitoyl-1-acylglycerol-3-phosphate O-acyltransferase, EC 2.3.1.51
   1-hexadecanoyl-sn-glycerol 3-phosphate + Palmitoyl-CoA (n-C16:0CoA) → CoA + 1,2-dihexadecanoyl-sn-glycerol 3-phosphate  (cytosol)
   Genes: WP_000965703.1 or EUOG_RS24625

55. CDP-diacylglycerol synthetase (n-C16:0), EC 2.7.7.41
   CTP + H+ + 1,2-dihexadecanoyl-sn-glycerol 3-phosphate → CDP-1,2-dihexadecanoylglycerol + Diphosphate  (cytosol)
   Genes: EUOG_RS09375 or EUOG_RS16370 or WP_000922446.1

56. CDP-Diacylglycerol pyrophostatase (n-C16:0), EC 3.6.1.26
   CDP-1,2-dihexadecanoylglycerol + H2O → CMP + 2 H+ + 1,2-dihexadecanoyl-sn-glycerol 3-phosphate  (cytosol)
   Genes: WP_000708998.1 or EUOG_RS19790

57. Phosphatidylglycerol synthase (n-C16:0), EC 2.7.8.5
   CDP-1,2-dihexadecanoylglycerol + Glycerol 3-phosphate → CMP + H+ + Phosphatidylglycerophosphate (dihexadecanoyl, n-C16:0)  (cytosol)
   Genes: EUOG_RS09380 or WP_001160187.1 or EUOG_RS06090

58. phosphatidylglycerol phosphate phosphatase (n-C16:0), EC 3.1.3.27
   H2O + Phosphatidylglycerophosphate (dihexadecanoyl, n-C16:0) → Phosphatidylglycerol (dihexadecanoyl, n-C16:0) + phosphate  (cytosol)
   Genes: (WP_000154044.1 or EUOG_RS15115) or (EUOG_RS09865 or WP_001256538.1)

59. Phosphatidylserine syntase (n-C16:0), EC 2.7.8.8
   CDP-1,2-dihexadecanoylglycerol + L-serine → CMP + H+ + phosphatidylserine (dihexadecanoyl, n-C16:0)  (cytosol)
   Genes: EUOG_RS02635

60. Phosphatidylserine decarboxylase (n-C16:0), EC 4.1.1.65
   H+ + phosphatidylserine (dihexadecanoyl, n-C16:0) → CO2 + phosphatidylethanolamine (dihexadecanoyl, n-C16:0)  (cytosol)
   Genes: EUOG_RS18405

61. 1-hexadecanoyl-sn-glycerol 3-phosphate O-acyltransferase (n-C16:0), EC 2.3.1.51
   1-hexadecanoyl-sn-glycerol 3-phosphate + Palmitoyl-ACP (n-C16:0ACP) → acyl carrier protein + 1,2-dihexadecanoyl-sn-glycerol 3-phosphate  (cytosol)
   Genes: EUOG_RS24625 or WP_000965703.1

62. Lysophospholipase L1 (2-acylglycerophosphotidate, n-C16:0), EC 3.1.1.5
   1-hexadecanoyl-sn-glycerol 3-phosphate + H2O → Glycerol 3-phosphate + H+ + Hexadecanoate (n-C16:0)  (cytosol)
   Genes: EUOG_RS20255 or WP_000487654.1

63. glycerol-3-phosphate acyltransferase (C16:1), EC 2.3.1.15
   Glycerol 3-phosphate + cis-hexadec-9-enoyl-[acyl-carrier protein] (n-C16:1) → 1-hexadec-9-enoyl-sn-glycerol 3-phosphate + acyl carrier protein  (cytosol)
   Genes: (WP_001272796.1 or EUOG_RS19175) or (EUOG_RS10940 and EUOG_RS24445)

64. 1-hexadec-7-enoyl-sn-glycerol 3-phosphate O-acyltransferase (n-C16:1), EC 2.3.1.51
   1-hexadec-9-enoyl-sn-glycerol 3-phosphate + cis-hexadec-9-enoyl-[acyl-carrier protein] (n-C16:1) → acyl carrier protein + 1,2-dihexadec-9-enoyl-sn-glycerol 3-phosphate  (cytosol)
   Genes: WP_000965703.1 or EUOG_RS24625

65. CDP-diacylglycerol synthetase (n-C16:1), EC 2.7.7.41
   CTP + H+ + 1,2-dihexadec-9-enoyl-sn-glycerol 3-phosphate → CDP-1,2-dihexadec-9-enoylglycerol + Diphosphate  (cytosol)
   Genes: WP_000922446.1 or EUOG_RS16370 or EUOG_RS09375

66. CDP-Diacylglycerol pyrophostatase (n-C16:1), EC 3.6.1.26
   CDP-1,2-dihexadec-9-enoylglycerol + H2O → CMP + 2 H+ + 1,2-dihexadec-9-enoyl-sn-glycerol 3-phosphate  (cytosol)
   Genes: WP_000708998.1 or EUOG_RS19790

67. Phosphatidylglycerol synthase (n-C16:1), EC 2.7.8.5
   CDP-1,2-dihexadec-9-enoylglycerol + Glycerol 3-phosphate → CMP + H+ + Phosphatidylglycerophosphate (dihexadec-9-enoyl, n-C16:1)  (cytosol)
   Genes: EUOG_RS09380 or WP_001160187.1 or EUOG_RS06090

68. phosphatidylglycerol phosphate phosphatase (n-C16:1), EC 3.1.3.27
   H2O + Phosphatidylglycerophosphate (dihexadec-9-enoyl, n-C16:1) → Phosphatidylglycerol (dihexadec-9-enoyl, n-C16:1) + phosphate  (cytosol)
   Genes: (WP_000154044.1 or EUOG_RS15115) or (WP_001256538.1 or EUOG_RS09865)

69. Phosphatidylserine syntase (n-C16:1), EC 2.7.8.8
   CDP-1,2-dihexadec-9-enoylglycerol + L-serine → CMP + H+ + phosphatidylserine (dihexadec-9-enoyl, n-C16:1)  (cytosol)
   Genes: EUOG_RS02635

70. Phosphatidylserine decarboxylase (n-C16:1), EC 4.1.1.65
   H+ + phosphatidylserine (dihexadec-9-enoyl, n-C16:1) → CO2 + phosphatidylethanolamine (dihexadec-9enoyl, n-C16:1)  (cytosol)
   Genes: EUOG_RS18405

71. Lysophospholipase L1 (2-acylglycerophosphotidate, n-C16:1), EC 3.1.1.5
   1-hexadec-9-enoyl-sn-glycerol 3-phosphate + H2O → Glycerol 3-phosphate + H+ + Hexadecenoate (n-C16:1)  (cytosol)
   Genes: EUOG_RS20255 or WP_000487654.1

72. glycerol-3-phosphate acyltransferase (C18:0), EC 2.3.1.15
   Glycerol 3-phosphate + Octadecanoyl-ACP (n-C18:0ACP) → 1-octadecanoyl-sn-glycerol 3-phosphate + acyl carrier protein  (cytosol)
   Genes: (WP_001272796.1 or EUOG_RS19175) or (EUOG_RS24445 and EUOG_RS10940)

73. stearoyl-1-acylglycerol-3-phosphate O-acyltransferase, EC 2.3.1.51
   1-octadecanoyl-sn-glycerol 3-phosphate + Stearoyl-CoA (n-C18:0CoA) → CoA + 1,2-dioctadecanoyl-sn-glycerol 3-phosphate  (cytosol)
   Genes: EUOG_RS24625 or WP_000965703.1

74. CDP-diacylglycerol synthetase (n-C18:0), EC 2.7.7.41
   CTP + H+ + 1,2-dioctadecanoyl-sn-glycerol 3-phosphate → CDP-1,2-dioctadecanoylglycerol + Diphosphate  (cytosol)
   Genes: EUOG_RS16370 or EUOG_RS09375 or WP_000922446.1

75. CDP-Diacylglycerol pyrophostatase (n-C18:0), EC 3.6.1.26
   CDP-1,2-dioctadecanoylglycerol + H2O → CMP + 2 H+ + 1,2-dioctadecanoyl-sn-glycerol 3-phosphate  (cytosol)
   Genes: EUOG_RS19790 or WP_000708998.1

76. Phosphatidylglycerol synthase (n-C18:0), EC 2.7.8.5
   CDP-1,2-dioctadecanoylglycerol + Glycerol 3-phosphate → CMP + H+ + Phosphatidylglycerophosphate (dioctadecanoyl, n-C18:0)  (cytosol)
   Genes: WP_001160187.1 or EUOG_RS09380 or EUOG_RS06090

77. phosphatidylglycerol phosphate phosphatase (n-C18:0), EC 3.1.3.27
   H2O + Phosphatidylglycerophosphate (dioctadecanoyl, n-C18:0) → Phosphatidylglycerol (dioctadecanoyl, n-C18:0) + phosphate  (cytosol)
   Genes: (WP_000154044.1 or EUOG_RS15115) or (EUOG_RS09865 or WP_001256538.1)

78. Phosphatidylserine syntase (n-C18:0), EC 2.7.8.8
   CDP-1,2-dioctadecanoylglycerol + L-serine → CMP + H+ + phosphatidylserine (dioctadecanoyl, n-C18:0)  (cytosol)
   Genes: EUOG_RS02635

79. Phosphatidylserine decarboxylase (n-C18:0), EC 4.1.1.65
   H+ + phosphatidylserine (dioctadecanoyl, n-C18:0) → CO2 + phosphatidylethanolamine (dioctadecanoyl, n-C18:0)  (cytosol)
   Genes: EUOG_RS18405

80. 1-octadecanoyl-sn-glycerol 3-phosphate O-acyltransferase (n-C18:0), EC 2.3.1.51
   1-octadecanoyl-sn-glycerol 3-phosphate + Octadecanoyl-ACP (n-C18:0ACP) → acyl carrier protein + 1,2-dioctadecanoyl-sn-glycerol 3-phosphate  (cytosol)
   Genes: WP_000965703.1 or EUOG_RS24625

81. Lysophospholipase L1 (2-acylglycerophosphotidate, n-C18:0), EC 3.1.1.5
   1-octadecanoyl-sn-glycerol 3-phosphate + H2O → Glycerol 3-phosphate + H+ + octadecanoate (n-C18:0)  (cytosol)
   Genes: EUOG_RS20255 or WP_000487654.1

82. glycerol-3-phosphate acyltransferase (C18:1), EC 2.3.1.15
   Glycerol 3-phosphate + cis-octadec-11-enoyl-[acyl-carrier protein] (n-C18:1) → 1-octadec-11-enoyl-sn-glycerol 3-phosphate + acyl carrier protein  (cytosol)
   Genes: (WP_001272796.1 or EUOG_RS19175) or (EUOG_RS10940 and EUOG_RS24445)

83. 1-octadec-7-enoyl-sn-glycerol 3-phosphate O-acyltransferase (n-C18:1), EC 2.3.1.51
   1-octadec-11-enoyl-sn-glycerol 3-phosphate + cis-octadec-11-enoyl-[acyl-carrier protein] (n-C18:1) → acyl carrier protein + 1,2-dioctadec-11-enoyl-sn-glycerol 3-phosphate  (cytosol)
   Genes: EUOG_RS24625 or WP_000965703.1

84. CDP-diacylglycerol synthetase (n-C18:1), EC 2.7.7.41
   CTP + H+ + 1,2-dioctadec-11-enoyl-sn-glycerol 3-phosphate → CDP-1,2-dioctadec-11-enoylglycerol + Diphosphate  (cytosol)
   Genes: EUOG_RS16370 or EUOG_RS09375 or WP_000922446.1

85. CDP-Diacylglycerol pyrophostatase (n-C18:1), EC 3.6.1.26
   CDP-1,2-dioctadec-11-enoylglycerol + H2O → CMP + 2 H+ + 1,2-dioctadec-11-enoyl-sn-glycerol 3-phosphate  (cytosol)
   Genes: WP_000708998.1 or EUOG_RS19790

86. Phosphatidylglycerol synthase (n-C18:1), EC 2.7.8.5
   CDP-1,2-dioctadec-11-enoylglycerol + Glycerol 3-phosphate → CMP + H+ + Phosphatidylglycerophosphate (dioctadec-11-enoyl, n-C18:1)  (cytosol)
   Genes: WP_001160187.1 or EUOG_RS09380 or EUOG_RS06090

87. phosphatidylglycerol phosphate phosphatase (n-C18:1), EC 3.1.3.27
   H2O + Phosphatidylglycerophosphate (dioctadec-11-enoyl, n-C18:1) → Phosphatidylglycerol (dioctadec-11-enoyl, n-C18:1) + phosphate  (cytosol)
   Genes: (WP_000154044.1 or EUOG_RS15115) or (WP_001256538.1 or EUOG_RS09865)

88. Phosphatidylserine syntase (n-C18:1), EC 2.7.8.8
   CDP-1,2-dioctadec-11-enoylglycerol + L-serine → CMP + H+ + phosphatidylserine (dioctadec-11-enoyl, n-C18:1)  (cytosol)
   Genes: EUOG_RS02635

89. Phosphatidylserine decarboxylase (n-C18:1), EC 4.1.1.65
   H+ + phosphatidylserine (dioctadec-11-enoyl, n-C18:1) → CO2 + phosphatidylethanolamine (dioctadec-11-enoyl, n-C18:1)  (cytosol)
   Genes: EUOG_RS18405

90. Lysophospholipase L1 (2-acylglycerophosphotidate, n-C18:1), EC 3.1.1.5
   1-octadec-11-enoyl-sn-glycerol 3-phosphate + H2O → Glycerol 3-phosphate + H+ + octadecenoate (n-C18:1)  (cytosol)
   Genes: EUOG_RS20255 or WP_000487654.1

91. anteisopentadecanoyl-glycerol-3-phosphate O-acyltransferase, EC 2.3.1.15
   fa4coa,Anteiso-C15:0 CoA Anteisopentadecanoyl-CoA + Glycerol 3-phosphate + H+ → 1-anteisopentadecanoyl-sn-glycerol 3-phosphate (12-methyl-tetradecanoyl, anteiso-C15) + CoA  (cytosol)
   Genes: (EUOG_RS19175 or WP_001272796.1) or (EUOG_RS24445 and EUOG_RS10940)

92. anteisopentadecanoyl-1-acylglycerol-3-phosphate O-acyltransferase, EC 2.3.1.51
   1-anteisopentadecanoyl-sn-glycerol 3-phosphate (12-methyl-tetradecanoyl, anteiso-C15) + fa4coa,Anteiso-C15:0 CoA Anteisopentadecanoyl-CoA → CoA + H+ + 1,2-dianteisopentadecanoyl-sn-glycerol 3-phosphate (12-methyl-tetradecanoyl, anteiso-C15)  (cytosol)
   Genes: EUOG_RS24625 or WP_000965703.1

93. anteisopentadecanoyl-phosphatidate cytidylyltransferase, EC 2.7.7.41
   CTP + H+ + 1,2-dianteisopentadecanoyl-sn-glycerol 3-phosphate (12-methyl-tetradecanoyl, anteiso-C15) → CDP-1,2-dianteisopentadecanoylglycerol (12-methyl-tetradecanoyl, anteiso-C15) + Diphosphate  (cytosol)
   Genes: WP_000922446.1 or EUOG_RS09375 or EUOG_RS16370

94. anteisopentadecanoyl-CDPdiacylglycerolsn-glycerol-3-phosphate 3-phosphatidyltransferase, EC 2.7.8.5
   CDP-1,2-dianteisopentadecanoylglycerol (12-methyl-tetradecanoyl, anteiso-C15) + Glycerol 3-phosphate → CMP + H+ + Phosphatidylglycerophosphate (12-methyl-tetradecanoyl, anteiso-C15)  (cytosol)
   Genes: EUOG_RS09380 or WP_001160187.1 or EUOG_RS06090

95. anteisopentadecanoyl-Phosphatidylglycerophosphate phosphohydrolase, EC 3.1.3.27
   H2O + Phosphatidylglycerophosphate (12-methyl-tetradecanoyl, anteiso-C15) → Phosphatidylglycerol (12-methyl-tetradecanoyl, anteiso-C15) + phosphate  (cytosol)
   Genes: (EUOG_RS15115 or WP_000154044.1) or (EUOG_RS09865 or WP_001256538.1)

96. anteisopentadecanoyl-CDPdiacylglycerol-serine O-phosphatidyltransferase, EC 2.7.8.8
   CDP-1,2-dianteisopentadecanoylglycerol (12-methyl-tetradecanoyl, anteiso-C15) + L-serine → CMP + H+ + Phosphatidylserine (12-methyl-tetradecanoyl, anteiso-C15)  (cytosol)
   Genes: EUOG_RS02635

97. anteisopentadecanoyl-phosphatidylserine decarboxylase, EC 4.1.1.65
   H+ + Phosphatidylserine (12-methyl-tetradecanoyl, anteiso-C15) → CO2 + Phosphatidylethanolamine (12-methyl-tetradecanoyl, anteiso-C15)  (cytosol)
   Genes: EUOG_RS18405

98. anteisoheptadecanoyl-glycerol-3-phosphate O-acyltransferase, EC 2.3.1.15
   fa12coa,Anteiso-C17:0 CoA Anteisoheptadecanoyl-CoA + Glycerol 3-phosphate → 1-anteisoheptadecanoyl-sn-glycerol 3-phosphate (14-methyl-hexadecanoyl, anteiso-C17) + CoA  (cytosol)
   Genes: (EUOG_RS19175 or WP_001272796.1) or (EUOG_RS24445 and EUOG_RS10940)

99. anteisoheptadecanoyl-1-acylglycerol-3-phosphate O-acyltransferase, EC 2.3.1.51
   1-anteisoheptadecanoyl-sn-glycerol 3-phosphate (14-methyl-hexadecanoyl, anteiso-C17) + fa12coa,Anteiso-C17:0 CoA Anteisoheptadecanoyl-CoA → CoA + 1,2-dianteisoheptadecanoyl-sn-glycerol 3-phosphate (14-methyl-hexadecanoyl, anteiso-C17)  (cytosol)
   Genes: EUOG_RS24625 or WP_000965703.1

100. anteisoheptadecanoyl-phosphatidate cytidylyltransferase, EC 2.7.7.41
   CTP + H+ + 1,2-dianteisoheptadecanoyl-sn-glycerol 3-phosphate (14-methyl-hexadecanoyl, anteiso-C17) → CDP-1,2-dianteisoheptadecanoylglycerol (14-methyl-hexadecanoyl, anteiso-C17) + Diphosphate  (cytosol)
   Genes: WP_000922446.1 or EUOG_RS16370 or EUOG_RS09375

101. anteisoheptadecanoyl-CDPdiacylglycerolsn-glycerol-3-phosphate 3-phosphatidyltransferase, EC 2.7.8.5
   CDP-1,2-dianteisoheptadecanoylglycerol (14-methyl-hexadecanoyl, anteiso-C17) + Glycerol 3-phosphate → CMP + H+ + Phosphatidylglycerophosphate (14-methyl-hexadecanoyl, anteiso-C17)  (cytosol)
   Genes: WP_001160187.1 or EUOG_RS09380 or EUOG_RS06090

102. anteisoheptadecanoyl-Phosphatidylglycerophosphate phosphohydrolase, EC 3.1.3.27
   H2O + Phosphatidylglycerophosphate (14-methyl-hexadecanoyl, anteiso-C17) → Phosphatidylglycerol (14-methyl-hexadecanoyl, anteiso-C17) + phosphate  (cytosol)
   Genes: (WP_000154044.1 or EUOG_RS15115) or (WP_001256538.1 or EUOG_RS09865)

103. anteisoheptadecanoyl-CDPdiacylglycerol-serine O-phosphatidyltransferase, EC 2.7.8.8
   CDP-1,2-dianteisoheptadecanoylglycerol (14-methyl-hexadecanoyl, anteiso-C17) + L-serine → CMP + H+ + Phosphatidylserine (14-methyl-hexadecanoyl, anteiso-C17)  (cytosol)
   Genes: EUOG_RS02635

Subsystem: Glycerophospholipid metabolism